Thiamin Biosynthesis in an organism or community that the file does not name
Subsystem of 07_14_2015_model (marichards/methanococcus), a genome-scale metabolic model of an organism or community that the file does not name. It holds 6 reactions and 4 genes.

reaction | equation | compartment | EC | gene rule | PMID
ATP:4-amino-5-hydroxymethyl-2-methylpyrimidine 5-phosphotransferase | ATP + Toxopyrimidine ⇌ ADP + 4-Amino-5-phosphomethyl-2-methylpyrimidine | cytosol | 2.7.1.49 | mmp1639 | -
ATP:4-amino-2-methyl-5-phosphomethylpyrimidine phosphotransferase | ATP + 4-Amino-5-phosphomethyl-2-methylpyrimidine ⇌ ADP + 4-Amino-2-methyl-5-diphosphomethylpyrimidine | cytosol | 2.7.4.7 | mmp1639 | -
2-Methyl-4-amino-5-hydroxymethylpyrimidine-diphosphate:4-methyl-5- | H + 4-Amino-2-methyl-5-diphosphomethylpyrimidine + 4-Methyl-5-2-phosphoethyl-thiazole ⇌ PPi + Thiamine_phosphate | cytosol | 2.5.1.3 | mmp1139 | -
ATP:thiamin-phosphate phosphotransferase | ATP + Thiamine_phosphate ⇌ ADP + TPP | cytosol | 2.7.4.16 | mmp1124 | -
ATP:4-methyl-5-(2-hydroxyethyl)-thiazole 2-phosphotransferase | ATP + 4-Methyl-5-2-hydroxyethyl-thiazole ⇌ ADP + 4-Methyl-5-2-phosphoethyl-thiazole | cytosol | 2.7.1.50 | mmp1138 | -
ATP:thiamine phosphotransferase | ATP + Thiamin → ADP + Thiamine_phosphate | cytosol | 2.7.1.89 | - | -